One subsystem of 1382920.3 (emmamglass/Bacterial_Pathogens_GENRE_Database), a genome-scale metabolic model of Helicobacter pylori oki102: 16 reactions and 10 genes.
The model file names no subsystems; reactions are grouped by the subsystem or pathway that their identifiers have in BiGG, VMH, KEGG or MetaCyc, so a group may be only a fragment of its pathway.
Gene identifiers with a prefix, such as lbj:LBJ_1632, appear to be sequence matches in KEGG and can belong to other species.

1. Phsophatidyl-L-serine carboxy-lyase, EC 4.1.1.65
   ps_BS + H+ <=> CO2 + Phosphatidylethanolamine  (cytosol)
   Genes: lbj:LBJ_1632 or hpyb:HPOKI102_00475

2. Phosphatidylethanolamine phosphatidohydrolase, EC 3.1.4.4
   H2O + Phosphatidylethanolamine <=> H+ + Aminoethanol + 1,2-diacyl-sn-glycerol 3-phosphate  (cytosol)
   Genes: hmr:Hipma_0927

3. CDPdiacylglycerol phosphatidylhydrolase, EC 3.6.1.26
   CDP-diacylglycerol + H2O <=> 1,2-diacyl-sn-glycerol 3-phosphate + CMP + 2 H+  (cytosol)
   Genes: hpyb:HPOKI102_02685

4. Phosphatidylcholine phosphatidohydrolase, EC 3.1.4.4
   Lecithin + H2O <=> Choline + H+ + 1,2-diacyl-sn-glycerol 3-phosphate  (cytosol)
   Genes: hmr:Hipma_0927

5. CTP:phosphatidate cytidyltransferase, EC 2.7.7.41
   CTP + 1,2-diacyl-sn-glycerol 3-phosphate <=> PPi + CDP-diacylglycerol  (cytosol)
   Genes: hpyb:HPOKI102_01385

6. CDPdiacylglycerol:sn-glycerol-3-phosphate 3-phosphatidyltransferase, EC 2.7.8.5
   Glycerol-3-phosphate + CDP-diacylglycerol <=> Phosphatidylglycerophosphate + CMP + H+  (cytosol)
   Genes: heb:U063_1221

7. Phosphatidylglycerophosphate phosphohydrolase, EC 3.1.3.27
   H2O + Phosphatidylglycerophosphate <=> Phosphate + Phosphatidylglycerol  (cytosol)
   Genes: hpyb:HPOKI102_03370

8. cardiolipin synthase, EC 2.7.8.-
   2 Phosphatidylglycerol <=> Glycerol + Cardiolipin  (cytosol)
   Genes: acit:HPK19_19135

9. Phosphatidylethanolamine 2-acylhydrolase, EC 3.1.1.4
   H2O + Phosphatidylethanolamine <=> L-2-Lysophosphatidylethanolamine + Carboxylic acid + H+  (cytosol)
   Genes: hpyb:HPOKI102_04520

10. Phosphatidylserine 1-acylhydrolase, EC 3.1.1.32
   H2O + ps_BS <=> 2-Acyl-sn-glycero-3-phosphoserine + Carboxylic acid + H+  (cytosol)
   Genes: hpyb:HPOKI102_04520

11. Phosphatidylethanolamine 1-acylhydrolase, EC 3.1.1.32
   H2O + Phosphatidylethanolamine <=> L-1-Lysophosphatidylethanolamine + Carboxylic acid + H+  (cytosol)
   Genes: hpyb:HPOKI102_04520

12. 1.1.1.8-RXN, EC 1.1.1.94
   Glycerol-3-phosphate + NAD <=> NADH + H+ + Glycerone-phosphate  (cytosol)
   Genes: hpyb:HPOKI102_05030

13. Glycerol-3-Phosphate Dehydrogenase (Nad(P)+)-(Nadp), EC 1.1.1.94
   NADP + Glycerol-3-phosphate <=> NADPH + H+ + Glycerone-phosphate  (cytosol)
   Genes: hpyb:HPOKI102_05030

14. Phosphatidylcholine 2-acylhydrolase, EC 3.1.1.4
   H2O + Lecithin <=> Fatty acid + H+ + 2-Lysolecithin  (cytosol)
   Genes: hpyb:HPOKI102_04520

15. Phosphatidylcholine 1-acylhydrolase, EC 3.1.1.32
   H2O + Lecithin <=> 3-Lysolecithin + H+ + Fatty acid  (cytosol)
   Genes: hpyb:HPOKI102_04520

16. 2,3-bis-(O-phytanyl)-sn-glycerol 1-phosphate:acceptor oxidoreductase, EC 1.3.99.34
   A + (2S)-2,3-bis{[(3R,7R,11R)-3,7,11,15-tetramethylhexadecyl]oxy}propyl phosphate <=> 2,3-Bis-O-(geranylgeranyl)glycerol 1-phosphate + AH2  (cytosol)

Genes: lbj:LBJ_1632, hpyb:HPOKI102_00475, hpyb:HPOKI102_05030, hpyb:HPOKI102_02685, hmr:Hipma_0927, heb:U063_1221, hpyb:HPOKI102_04520, acit:HPK19_19135, hpyb:HPOKI102_03370, hpyb:HPOKI102_01385

Subsystem: Glycerophospholipid metabolism